Cofactor biosynthesis: Thiamine (B1) in Eggerthella lenta DSM 2243
Subsystem of Eggerthella lenta DSM 2243 (maitevs/proyecto_redes), a genome-scale metabolic model of Eggerthella lenta DSM 2243. It holds 4 reactions and 4 genes.
The model file names no subsystems; reactions are grouped by the subsystem or pathway that their identifiers have in BiGG, VMH, KEGG or MetaCyc, so a group may be only a fragment of its pathway.

1. TRNA uracil 4-sulfurtransferase (THII)
   Adenylyl-[ThiS protein] + S-sulfanylcysteine-[IscS protein] + NADPH <=> AMP + HS-[IscS protein] + NADP+ + Thiocarboxy-[ThiS protein]  (cytosol)
   Genes: 479437_5_1713_15_peg

2. Thiazole synthase (DXYTST)
   1-deoxy-D-xylulose 5-phosphate + Iminoglycine + Thiocarboxy-[ThiS protein] <=> 2-[(2R,5Z)-2-Carboxy-4-methylthiazol-5(2H)-ylidene]ethyl phosphate + 2 H2O + H+ + [ThiS protein]  (cytosol)
   Genes: 479437_5_1803_peg

3. Thiazole tautomerase (TenI) (THZT)
   2-[(2R,5Z)-2-Carboxy-4-methylthiazol-5(2H)-ylidene]ethyl phosphate <=> 4-Methyl-5-[2-(phosphonooxy)ethyl]-1,3-thiazole-2-carboxylate  (cytosol)
   Genes: 479437_5_1801_3_peg

4. Thiamine-phosphate diphosphorylase (TMPPP_1)
   2-Methyl-4-amino-5-hydroxymethylpyrimidine diphosphate + 4-Methyl-5-[2-(phosphonooxy)ethyl]-1,3-thiazole-2-carboxylate + 2 H+ <=> CO2 + Diphosphate + Thiamin monophosphate  (cytosol)
   Genes: 479437_5_2125_5_peg

Genes: 479437_5_1713_15_peg, 479437_5_2125_5_peg, 479437_5_1803_peg, 479437_5_1801_3_peg